One subsystem of AGORA2 Helicobacter pylori SNT49, a genome-scale metabolic model of Helicobacter pylori SNT49, version 2.01: 21 reactions and 20 genes.
Reactions are grouped by the subsystem they have in other AGORA2 strains.

1. Acetyl Coenzyme A Synthetase, EC 6.2.1.1
   Acetate + ATP + Coenzyme A -> Acetyl-CoA + AMP + Diphosphate  (cytoplasm)
   Genes: WP_001175392.1 or HPSNT_RS02125

2. pyruvate dehydrogenase (dihydrolipoamide) reversible, EC 2.3.1.12
   S-Acetyldihydrolipoamide + Coenzyme A <-> Acetyl-CoA + dihydrolipoamide  (cytoplasm)

3. pyruvate dehydrogenase (dihydrolipoamide dehydrogenase), EC 1.8.1.4
   dihydrolipoamide + Nicotinamide adenine dinucleotide -> proton + lipoamide + Nicotinamide adenine dinucleotide - reduced  (cytoplasm)

4. pyruvate dehydrogenase (lipoamide), EC 1.2.4.1
   proton + lipoamide + Pyruvate -> S-Acetyldihydrolipoamide + Carbon dioxide  (cytoplasm)

5. alcohol dehydrogenase (ethanol), EC 1.1.1.1, 1.1.1.71
   Ethanol + Nicotinamide adenine dinucleotide <-> Acetaldehyde + proton + Nicotinamide adenine dinucleotide - reduced  (cytoplasm)
   Genes: HPSNT_RS05325 or HPSNT_RS05325

6. Enolase, EC 4.2.1.11
   D-Glycerate 2-phosphate <-> Water + Phosphoenolpyruvate  (cytoplasm)
   Genes: 1055530.4.194_3.peg

7. Fructose-Bisphosphate Aldolase, EC 4.1.2.13
   D-Fructose 1,6-bisphosphate <-> Dihydroxyacetone phosphate + Glyceraldehyde 3-phosphate  (cytoplasm)
   Genes: 1055530.4.214_5.peg

8. Triose-Phosphate Isomerase, EC 5.3.1.1
   Dihydroxyacetone phosphate <-> Glyceraldehyde 3-phosphate  (cytoplasm)
   Genes: 1055530.4.235_45.peg

9. Glyceraldehyde-3-Phosphate Dehydrogenase, EC 1.2.1.12, 1.2.1.59
   Glyceraldehyde 3-phosphate + Nicotinamide adenine dinucleotide + hydrogenphosphate <-> 3-Phospho-D-glyceroyl phosphate + proton + Nicotinamide adenine dinucleotide - reduced  (cytoplasm)
   Genes: 1055530.4.1355_11.peg or 1055530.4.958_11.peg

10. Diphosphoglyceromutase, EC 5.4.2.4
   3-Phospho-D-glyceroyl phosphate <-> 2,3-bisphosphonato-D-glycerate(5-) + proton  (cytoplasm)
   Genes: HPSNT_RS06240

11. Phosphoglycerate Kinase, EC 2.7.2.3
   3-Phospho-D-glycerate + ATP <-> 3-Phospho-D-glyceroyl phosphate + ADP  (cytoplasm)
   Genes: 1055530.4.1354_30.peg

12. Fructose-Bisphosphatase, EC 3.1.3.11
   D-Fructose 1,6-bisphosphate + Water -> D-Fructose 6-phosphate + hydrogenphosphate  (cytoplasm)
   Genes: 1055530.4.1546_8.peg

13. beta-D-Glucose 6-phosphate ketol-isomerase, EC 5.3.1.9
   beta-D-glucose 6-phosphate <-> D-Fructose 6-phosphate  (cytoplasm)
   Genes: HPSNT_RS05650 or WP_000957654.1

14. Glucose-6-Phosphate Isomerase, EC 5.3.1.9
   D-Glucose 6-phosphate <-> D-Fructose 6-phosphate  (cytoplasm)
   Genes: 1055530.4.1167_27.peg

15. Hexokinase (D-Glucose:ATP), EC 2.7.1.1, 2.7.1.2
   ATP + D-glucose -> ADP + D-Glucose 6-phosphate + proton  (cytoplasm)
   Genes: WP_001126936.1 or HPSNT_RS05320

16. alpha-D-Glucose 6-phosphate ketol-isomerase, EC 5.3.1.9
   D-Glucose 6-phosphate <-> beta-D-glucose 6-phosphate  (cytoplasm)
   Genes: WP_000957654.1 or HPSNT_RS05650

17. Phosphoglucomutase, EC 5.4.2.2, 5.4.2.5, 5.4.2.8
   D-Glucose 1-phosphate <-> D-Glucose 6-phosphate  (cytoplasm)
   Genes: HPSNT_RS06240

18. ATPD-glucose 6-phosphotransferase, EC 2.7.1.1
   ATP + beta D-glucose -> ADP + beta-D-glucose 6-phosphate + proton  (cytoplasm)
   Genes: HPSNT_RS05320 or WP_001126936.1

19. Phosphofructokinase, EC 2.7.1.11
   ATP + D-Tagatose 6-phosphate -> ADP + proton + D-Tagatose 1,6-biphosphate  (cytoplasm)
   Genes: WP_000557927.1

20. Phosphoglycerate Mutase, EC 5.4.2.1, 5.4.2.11, 5.4.2.12
   D-Glycerate 2-phosphate <-> 3-Phospho-D-glycerate  (cytoplasm)
   Genes: 1055530.4.1008_34.peg

21. phosphoenolpyruvate synthase, EC 2.7.9.2
   ATP + Water + Pyruvate -> AMP + 2 proton + Phosphoenolpyruvate + hydrogenphosphate  (cytoplasm)
   Genes: HPSNT_RS00760 or WP_001269096.1

Subsystem: Glycolysis/gluconeogenesis